Citrate cycle (TCA cycle) in an organism or community that the file does not name
Subsystem of bin29.mdl (vicru93/Community-scale-metabolic-modelling-in-AD), a genome-scale metabolic model of an organism or community that the file does not name. It holds 7 reactions and 14 genes.
The model file names no subsystems; reactions are grouped by the subsystem or pathway that their identifiers have in BiGG, VMH, KEGG or MetaCyc, so a group may be only a fragment of its pathway.

reaction | equation | compartment | EC | gene rule | PMID
Pyruvate:carbon-dioxide ligase (ADP-forming) | ATP + Pyruvate + H2CO3 ⇌ ADP + Phosphate + Oxaloacetate + H+ | cytosol | 6.4.1.1 | bin29_SPAdes_re-assembly_contigs.fa_assembly.RAST.CDS.459 and bin29_SPAdes_re-assembly_contigs.fa_assembly.RAST.CDS.459_mRNA | -
(S)-malate hydro-lyase (fumarate-forming) | L-Malate ⇌ H2O + Fumarate | cytosol | 4.2.1.2 | bin29_SPAdes_re-assembly_contigs.fa_assembly.RAST.CDS.1411 or bin29_SPAdes_re-assembly_contigs.fa_assembly.RAST.CDS.1412 | -
Isocitrate:NADP+ oxidoreductase (decarboxylating) | NADP + Isocitrate ⇌ NADPH + H+ + Oxalosuccinate | cytosol | 1.1.1.42 | bin29_SPAdes_re-assembly_contigs.fa_assembly.RAST.CDS.1694_mRNA and bin29_SPAdes_re-assembly_contigs.fa_assembly.RAST.CDS.1694 | -
oxalosuccinate carboxy-lyase (2-oxoglutarate-forming) | H+ + Oxalosuccinate → CO2 + 2-Oxoglutarate | cytosol | 1.1.1.42, 4.1.1.- | bin29_SPAdes_re-assembly_contigs.fa_assembly.RAST.CDS.1694_mRNA and bin29_SPAdes_re-assembly_contigs.fa_assembly.RAST.CDS.1694 | -
2-oxoglutarate:ferredoxin oxidoreductase (decarboxylating) | CoA + 2-Oxoglutarate + 2 Oxidizedferredoxin → CO2 + H+ + Succinyl-CoA + 2 Reducedferredoxin | cytosol | 1.2.7.3 | bin29_SPAdes_re-assembly_contigs.fa_assembly.RAST.CDS.316 and bin29_SPAdes_re-assembly_contigs.fa_assembly.RAST.CDS.315 and bin29_SPAdes_re-assembly_contigs.fa_assembly.RAST.CDS.946 and bin29_SPAdes_re-assembly_contigs.fa_assembly.RAST.CDS.943 and bin29_SPAdes_re-assembly_contigs.fa_assembly.RAST.CDS.945 and bin29_SPAdes_re-assembly_contigs.fa_assembly.RAST.CDS.944 | -
isocitrate hydro-lyase (cis-aconitate-forming) | Isocitrate ⇌ H2O + cis-Aconitate | cytosol | 4.2.1.3 | bin29_SPAdes_re-assembly_contigs.fa_assembly.RAST.CDS.462_mRNA and bin29_SPAdes_re-assembly_contigs.fa_assembly.RAST.CDS.462 | -
citrate hydro-lyase (cis-aconitate-forming) | Citrate ⇌ H2O + cis-Aconitate | cytosol | 4.2.1.3, 4.2.1.4 | bin29_SPAdes_re-assembly_contigs.fa_assembly.RAST.CDS.462_mRNA and bin29_SPAdes_re-assembly_contigs.fa_assembly.RAST.CDS.462 | -